Nicotinate and nicotinamide metabolism in Serratia liquefaciens
Subsystem of Serratia_liquefaciens_S45_bc45_testmultiplegenomes (TheMEMOLab/SalmonMicrobialGenomeAtlas_SMGA), a genome-scale metabolic model of Serratia liquefaciens. It holds 18 reactions and 21 genes.
The model file names no subsystems; reactions are grouped by the subsystem or pathway that their identifiers have in BiGG, VMH, KEGG or MetaCyc, so a group may be only a fragment of its pathway.

1. NAD plus phosphohydrolase, EC 3.6.1.22, 3.6.1.9
   H2O + NAD+ => 2 H+ + AMP + NMN  (cytosol)
   Genes: Serratia_liquefaciens_S45_bc45__testmultiplegenomes.RAST.CDS.1615

2. ATP nicotinamide nucleotide adenylyltransferase, EC 2.7.7.1, 2.7.7.18
   ATP + NMN => Diphosphate + NAD+  (cytosol)
   Genes: Serratia_liquefaciens_S45_bc45__testmultiplegenomes.RAST.CDS.1260 or Serratia_liquefaciens_S45_bc45__testmultiplegenomes.RAST.CDS.643

3. Nicotinamide D ribonucleotide amidohydrolase, EC 3.5.1.42
   H2O + NMN <=> Ammonium + Nicotinate D-ribonucleotide  (cytosol)
   Genes: Serratia_liquefaciens_S45_bc45__testmultiplegenomes.RAST.CDS.1062

4. Nicotinate D ribonucleotide diphosphate phosphoribosyltransferase, EC 2.4.2.11
   Diphosphate + Nicotinate D-ribonucleotide <=> 5-Phospho-alpha-D-ribose 1-diphosphate + Nicotinate  (cytosol)
   Genes: Serratia_liquefaciens_S45_bc45__testmultiplegenomes.RAST.CDS.5493

5. Nicotinate D ribonucleoside orthophosphate ribosyltransferase, EC 2.4.2.1
   Phosphate + Nicotinate D-ribonucleoside <=> H+ + Alpha-D-Ribose 1-phosphate + Nicotinate  (cytosol)
   Genes: Serratia_liquefaciens_S45_bc45__testmultiplegenomes.RAST.CDS.1265

6. nicotinic acid mononucleotide pyrophosphorylase, EC 2.4.2.11, 6.3.4.21
   ATP + H2O + 5-Phospho-alpha-D-ribose 1-diphosphate + Nicotinate => H+ + ADP + Phosphate + Diphosphate + Nicotinate D-ribonucleotide  (cytosol)
   Genes: Serratia_liquefaciens_S45_bc45__testmultiplegenomes.RAST.CDS.5493

7. ATP nicotinamide nucleotide adenylyltransferase, EC 2.7.7.1, 2.7.7.18
   ATP + Nicotinate D-ribonucleotide <=> Diphosphate + Deamino-NAD+  (cytosol)
   Genes: Serratia_liquefaciens_S45_bc45__testmultiplegenomes.RAST.CDS.643

8. deamido NAD plus ammonia ligase AMP forming, EC 6.3.1.5, 6.3.5.1
   ATP + Ammonium + Deamino-NAD+ => 2 H+ + Diphosphate + AMP + NAD+  (cytosol)
   Genes: Serratia_liquefaciens_S45_bc45__testmultiplegenomes.RAST.CDS.3165

9. Nicotinate D ribonucleotide phosphohydrolase, EC 3.1.3.5
   H2O + Nicotinate D-ribonucleotide => Phosphate + Nicotinate D-ribonucleoside  (cytosol)
   Genes: Serratia_liquefaciens_S45_bc45__testmultiplegenomes.RAST.CDS.1076 or (Serratia_liquefaciens_S45_bc45__testmultiplegenomes.RAST.CDS.751 or Serratia_liquefaciens_S45_bc45__testmultiplegenomes.RAST.CDS.752 or Serratia_liquefaciens_S45_bc45__testmultiplegenomes.RAST.CDS.2134) or (Serratia_liquefaciens_S45_bc45__testmultiplegenomes.RAST.CDS.3285 or Serratia_liquefaciens_S45_bc45__testmultiplegenomes.RAST.CDS.1076 or Serratia_liquefaciens_S45_bc45__testmultiplegenomes.RAST.CDS.1764)

10. N Ribosylnicotinamide orthophosphate ribosyltransferase, EC 2.4.2.1
   Phosphate + N Ribosylnicotinamide <=> H+ + Alpha-D-Ribose 1-phosphate + Nicotinamide  (cytosol)
   Genes: Serratia_liquefaciens_S45_bc45__testmultiplegenomes.RAST.CDS.1265

11. Nicotinamide amidohydrolase, EC 3.5.1.19, 3.5.1.4
   H2O + Nicotinamide => Ammonium + Nicotinate  (cytosol)
   Genes: Serratia_liquefaciens_S45_bc45__testmultiplegenomes.RAST.CDS.4292

12. Nicotinate nucleotide pyrophosphate phosphoribosyltransferase carboxylating, EC 2.4.2.19
   H+ + 5-Phospho-alpha-D-ribose 1-diphosphate + Quinolinate => Diphosphate + CO2 + Nicotinate D-ribonucleotide  (cytosol)
   Genes: Serratia_liquefaciens_S45_bc45__testmultiplegenomes.RAST.CDS.1126

13. Nicotinamide ribonucleotide phosphohydrolase, EC 3.1.3.5
   H2O + NMN => Phosphate + N Ribosylnicotinamide  (cytosol)
   Genes: (Serratia_liquefaciens_S45_bc45__testmultiplegenomes.RAST.CDS.2134 or Serratia_liquefaciens_S45_bc45__testmultiplegenomes.RAST.CDS.752 or Serratia_liquefaciens_S45_bc45__testmultiplegenomes.RAST.CDS.751) or Serratia_liquefaciens_S45_bc45__testmultiplegenomes.RAST.CDS.1076

14. ATP N ribosylnicotinamide 5 phosphotransferase, EC 2.7.1.22
   ATP + N Ribosylnicotinamide => H+ + ADP + NMN  (cytosol)
   Genes: Serratia_liquefaciens_S45_bc45__testmultiplegenomes.RAST.CDS.1260

15. ATP NAD plus 2 phosphotransferase, EC 2.7.1.23
   ATP + NAD+ <=> H+ + ADP + NADP+  (cytosol)
   Genes: Serratia_liquefaciens_S45_bc45__testmultiplegenomes.RAST.CDS.3129

16. NADPH NAD plus oxidoreductase, EC 1.6.1.1, 1.6.1.2, 1.6.1.3
   NAD+ + NADPH => NADH + NADP+  (cytosol)
   Genes: Serratia_liquefaciens_S45_bc45__testmultiplegenomes.RAST.CDS.4460 or Serratia_liquefaciens_S45_bc45__testmultiplegenomes.RAST.CDS.2083 or Serratia_liquefaciens_S45_bc45__testmultiplegenomes.RAST.CDS.4460 or Serratia_liquefaciens_S45_bc45__testmultiplegenomes.RAST.CDS.4461

17. L aspartate oxygen oxidoreductase, EC 1.4.3.16
   O2 + L-Aspartate => H+ + Hydrogen peroxide + Iminoaspartate  (cytosol)
   Genes: Serratia_liquefaciens_S45_bc45__testmultiplegenomes.RAST.CDS.3137

18. glycerone phosphate iminosuccinate alkyltransferase cyclizing, EC 2.5.1.72
   Iminoaspartate + Dihydroxyacetone phosphate => 2 H2O + Phosphate + Quinolinate  (cytosol)
   Genes: Serratia_liquefaciens_S45_bc45__testmultiplegenomes.RAST.CDS.559

Genes: Serratia_liquefaciens_S45_bc45__testmultiplegenomes.RAST.CDS.1615, Serratia_liquefaciens_S45_bc45__testmultiplegenomes.RAST.CDS.3129, Serratia_liquefaciens_S45_bc45__testmultiplegenomes.RAST.CDS.4460, Serratia_liquefaciens_S45_bc45__testmultiplegenomes.RAST.CDS.2083, Serratia_liquefaciens_S45_bc45__testmultiplegenomes.RAST.CDS.4461, Serratia_liquefaciens_S45_bc45__testmultiplegenomes.RAST.CDS.1260, Serratia_liquefaciens_S45_bc45__testmultiplegenomes.RAST.CDS.643, Serratia_liquefaciens_S45_bc45__testmultiplegenomes.RAST.CDS.3165, Serratia_liquefaciens_S45_bc45__testmultiplegenomes.RAST.CDS.3137, Serratia_liquefaciens_S45_bc45__testmultiplegenomes.RAST.CDS.4292, Serratia_liquefaciens_S45_bc45__testmultiplegenomes.RAST.CDS.5493, Serratia_liquefaciens_S45_bc45__testmultiplegenomes.RAST.CDS.1265, Serratia_liquefaciens_S45_bc45__testmultiplegenomes.RAST.CDS.1062, Serratia_liquefaciens_S45_bc45__testmultiplegenomes.RAST.CDS.2134, Serratia_liquefaciens_S45_bc45__testmultiplegenomes.RAST.CDS.752, Serratia_liquefaciens_S45_bc45__testmultiplegenomes.RAST.CDS.751, Serratia_liquefaciens_S45_bc45__testmultiplegenomes.RAST.CDS.1076, Serratia_liquefaciens_S45_bc45__testmultiplegenomes.RAST.CDS.3285, Serratia_liquefaciens_S45_bc45__testmultiplegenomes.RAST.CDS.1764, Serratia_liquefaciens_S45_bc45__testmultiplegenomes.RAST.CDS.1126, Serratia_liquefaciens_S45_bc45__testmultiplegenomes.RAST.CDS.559